Peptide metabolism in Mycobacterium avium subsp paratuberculosis JQ6
Subsystem of AGORA2 Mycobacterium avium subsp paratuberculosis JQ6, a genome-scale metabolic model of Mycobacterium avium subsp paratuberculosis JQ6, version 2.01. It holds 18 reactions and 2 genes.
Reactions are grouped by the subsystem they have in other AGORA2 strains.

1. Hydrolysis of L-alanyl-L-aspartate, EC 3.4.11.23
   L-alanyl-L-aspartate + H2O <=> L-alanine + L-aspartate  (cytoplasm)
   Genes: IC39_RS14520 or IC39_RS06800

2. Hydrolysis of L-alanyl-L-glutamine, EC 3.4.11.23
   L-alanyl-L-glutamine + H2O <=> L-alanine + L-glutamine  (cytoplasm)
   Genes: IC39_RS06800 or IC39_RS14520

3. Hydrolysis of L-alanyl-L-glutamate, EC 3.4.11.23
   L-alanyl-L-glutamate + H2O <=> L-alanine + L-glutamate  (cytoplasm)
   Genes: IC39_RS06800 or IC39_RS14520

4. Hydrolysis of L-alanylglycine, EC 3.4.11.23
   L-alanylglycine + H2O <=> L-alanine + Glycine  (cytoplasm)
   Genes: IC39_RS14520 or IC39_RS06800

5. Hydrolysis of L-alanyl-L-histidine, EC 3.4.11.23
   L-alanyl-L-histidine + H2O <=> L-alanine + L-histidine  (cytoplasm)
   Genes: IC39_RS14520 or IC39_RS06800

6. Hydrolysis of L-alanyl-L-leucine, EC 3.4.11.23
   L-alanyl-L-leucine + H2O <=> L-alanine + L-leucine  (cytoplasm)
   Genes: IC39_RS14520 or IC39_RS06800

7. Hydrolysis of L-alanyl-L-threonine, EC 3.4.11.23
   L-alanyl-L-threonine + H2O <=> L-alanine + L-threonine  (cytoplasm)
   Genes: IC39_RS14520 or IC39_RS06800

8. Hydrolysis of L-methionyl-L-alanine, EC 3.4.11.23
   H2O + L-methionyl-L-alanine <=> L-alanine + L-methionine  (cytoplasm)
   Genes: IC39_RS14520 or IC39_RS06800

9. Hydrolysis of Glycyl-L-methionine, EC 3.4.11.23
   Glycyl-L-methionine + H2O <=> Glycine + L-methionine  (cytoplasm)
   Genes: IC39_RS14520 or IC39_RS06800

10. Hydrolysis of Glycyl-L-asparagine, EC 3.4.11.23
   Glycyl-L-asparagine + H2O <=> L-asparagine + Glycine  (cytoplasm)
   Genes: IC39_RS14520 or IC39_RS06800

11. Hydrolysis of Glycyl-L-aspartate, EC 3.4.11.23
   Glycyl-L-aspartate + H2O <=> L-aspartate + Glycine  (cytoplasm)
   Genes: IC39_RS14520 or IC39_RS06800

12. Hydrolysis of Glycyl-L-glutamine, EC 3.4.11.23
   Glycyl-L-glutamine + H2O <=> L-glutamine + Glycine  (cytoplasm)
   Genes: IC39_RS14520 or IC39_RS06800

13. Hydrolysis of Glycyl-L-glutamate, EC 3.4.11.23
   Glycyl-L-glutamate + H2O <=> L-glutamate + Glycine  (cytoplasm)
   Genes: IC39_RS06800 or IC39_RS14520

14. Hydrolysis of Glycylleucine, EC 3.4.11.2
   Glycylleucine + H2O <=> Glycine + L-leucine  (cytoplasm)
   Genes: IC39_RS06800 or IC39_RS14520

15. Hydrolysis of Glycylphenylalanine, EC 3.4.11.2
   Glycylphenylalanine + H2O <=> Glycine + L-phenylalanine  (cytoplasm)
   Genes: IC39_RS14520 or IC39_RS06800

16. Hydrolysis of Prolylglycine, EC 3.4.13.18
   Glycylproline + H2O <=> Glycine + L-proline  (cytoplasm)
   Genes: IC39_RS14520 or IC39_RS06800

17. Hydrolysis of Glycyl-L-tyrosine, EC 3.4.11.23
   Glycyl-L-tyrosine + H2O <=> Glycine + L-tyrosine  (cytoplasm)
   Genes: IC39_RS06800 or IC39_RS14520

18. Gly-Cys aminopeptidase
   Gly-Cys + H2O => L-cysteine + Glycine  (cytoplasm)
   Genes: IC39_RS14520 or IC39_RS06800